Cardiolipin Biosynthesis CL(i-12:0/i-22:0/a-17:0/i-22:0)[rac] (PW514292)

Organism: Homo sapiens
Category: Metabolic

Description
Cardiolipin (CL) is an important component of the inner mitochondrial membrane where it constitutes about 20% of the total lipid composition. It is essential for the optimal function of numerous enzymes that are involved in mitochondrial energy metabolism (Wikipedia). Cardiolipin biosynthesis occurs mainly in the mitochondria, but there also exists an alternative synthesis route for CDP-diacylglycerol that takes place in the endoplasmic reticulum. This second route may supplement this pathway. All membrane-localized enzymes are coloured dark green in the image. First, dihydroxyacetone phosphate (or glycerone phosphate) from glycolysis is used by the cytosolic enzyme glycerol-3-phosphate dehydrogenase [NAD(+)] to synthesize sn-glycerol 3-phosphate. Second, the mitochondrial outer membrane enzyme glycerol-3-phosphate acyltransferase esterifies an acyl-group to the sn-1 position of sn-glycerol 3-phosphate to form 1-acyl-sn-glycerol 3-phosphate (lysophosphatidic acid or LPA). Third, the enzyme 1-acyl-sn-glycerol-3-phosphate acyltransferase converts LPA into phosphatidic acid (PA or 1,2-diacyl-sn-glycerol 3-phosphate) by esterifying an acyl-group to the sn-2 position of the glycerol backbone. PA is then transferred to the inner mitochondrial membrane to continue cardiolipin synthesis. Fourth, magnesium-dependent phosphatidate cytidylyltransferase catalyzes the conversion of PA into CDP-diacylglycerol. Fifth, CDP-diacylglycerol--glycerol-3-phosphate 3-phosphatidyltransferase synthesizes phosphatidylglycerophosphate (PGP). Sixth, phosphatidylglycerophosphatase and protein-tyrosine phosphatase dephosphorylates PGP to form phosphatidylglycerol (PG). Last, cardiolipin synthase catalyzes the synthesis of cardiolipin by transferring a phosphatidyl group from a second CDP-diacylglycerol to PG. It requires a divalent metal cation cofactor.

Reactions among these elements
1. Dihydroxyacetone phosphate + NADH => Glycerol 3-phosphate + NAD; enzyme: Glycerol-3-phosphate dehydrogenase [NAD(+)], cytoplasmic (GPD1)
2. Isododecanoyl-CoA + Glycerol 3-phosphate => Coenzyme A + LysoPA(i-12:0/0:0); enzyme: Glycerol-3-phosphate acyltransferase (GPAM)
3. LysoPA(i-12:0/0:0) + Isodocosanoyl-CoA => PA(i-12:0/i-22:0) + Coenzyme A; enzyme: 1-Acyl-sn-glycerol-3-phosphate acyltransferase epsilon (AGPAT5)
4. Cytidine triphosphate + PA(i-12:0/i-22:0) => Pyrophosphate + CDP-DG(i-12:0/i-22:0); enzyme: Phosphatidate cytidylyltransferase 2 (CDS2)
5. CDP-DG(i-12:0/i-22:0) + Glycerol 3-phosphate => PGP(i-12:0/i-22:0) + Cytidine monophosphate; enzyme: CDP-diacylglycerol--glycerol-3-phosphate 3-phosphatidyltransferase, mitochondrial (PGS1)

Proteins
Glycerol-3-phosphate dehydrogenase [NAD(+)], cytoplasmic (GPD1, P21695); 1-Acyl-sn-glycerol-3-phosphate acyltransferase epsilon (AGPAT5, Q9NUQ2); Phosphatidate cytidylyltransferase 2 (CDS2, O95674); CDP-diacylglycerol--glycerol-3-phosphate 3-phosphatidyltransferase, mitochondrial (PGS1, Q32NB8); Phosphatidylglycerophosphatase and protein-tyrosine phosphatase 1 (PTPMT1, Q8WUK0); Cardiolipin synthase (CRLS1, Q9UJA2); Glycerol-3-phosphate acyltransferase

Genes in the diagram
GPAM

Metabolites
CDP-DG(a-17:0/i-22:0); CDP-DG(i-12:0/i-22:0); Coenzyme A; Cytidine monophosphate; Cytidine triphosphate; Dihydroxyacetone phosphate; Glycerol 3-phosphate; Hydrogen Ion; Isodocosanoyl-CoA; Isododecanoyl-CoA; LysoPA(i-12:0/0:0); NAD; NADH; PA(i-12:0/i-22:0); PG(16:0/16:0); PGP(i-12:0/i-22:0); Phosphate; Pyrophosphate; Water

References
PMID 16678169, PMID 21173190, PMID 22409430, PMID 18238778